Valine, leucine and isoleucine degradation in Chlamydomonas reinhardtii
Subsystem of Chlamydomonas_reinhardtii_SEED_model (Fxe/biomodels), a genome-scale metabolic model of Chlamydomonas reinhardtii. It holds 9 reactions and 18 genes.
The model file names no subsystems; reactions are grouped by the subsystem or pathway that their identifiers have in BiGG, VMH, KEGG or MetaCyc, so a group may be only a fragment of its pathway.

1. Isoleucine transaminase (rxn19240_c0), EC 2.6.1.42
   2-Oxoglutarate + L-Isoleucine <=> L-Glutamate + 3MOP  (cytosol_0)
   Genes: Cre10.g458050.t1.2_CDS or Cre02.g092700.t1.2_CDS or Cre10.g458050.t1.2 or Cre17.g737100.t1.2_CDS or Cre13.g564250.t1.2 or Cre02.g078550.t1.2 or Cre02.g081400.t1.2_CDS or Cre13.g564250.t1.2_CDS or Cre02.g078550.t1.2_CDS or Cre02.g081400.t1.2 or Cre02.g092700.t1.2 or Cre05.g245900.t1.2 or Cre03.g171900.t1.1_CDS or Cre17.g737100.t1.2 or Cre03.g185050.t1.1 or Cre03.g185050.t1.1_CDS or Cre03.g171900.t1.1 or Cre05.g245900.t1.2_CDS

2. branched chain amino acid transaminase (rxn19241_c0), EC 2.6.1.42, 2.6.1.6, 2.6.1.67
   2-Oxoglutarate + L-Leucine <=> L-Glutamate + 4MOP  (cytosol_0)
   Genes: Cre02.g092700.t1.2_CDS or Cre10.g458050.t1.2_CDS or Cre10.g458050.t1.2 or Cre17.g737100.t1.2_CDS or Cre13.g564250.t1.2 or Cre02.g078550.t1.2 or Cre13.g564250.t1.2_CDS or Cre02.g081400.t1.2_CDS or Cre02.g078550.t1.2_CDS or Cre02.g081400.t1.2 or Cre02.g092700.t1.2 or Cre05.g245900.t1.2 or Cre03.g171900.t1.1_CDS or Cre17.g737100.t1.2 or Cre03.g185050.t1.1 or Cre03.g185050.t1.1_CDS or Cre03.g171900.t1.1 or Cre05.g245900.t1.2_CDS

3. Valine transaminase (rxn19242_c0), EC 2.6.1.42, 2.6.1.6
   2-Oxoglutarate + L-Valine <=> L-Glutamate + 3-Methyl-2-oxobutanoate  (cytosol_0)
   Genes: Cre03.g185050.t1.1_CDS or Cre03.g185050.t1.1 or Cre05.g245900.t1.2 or Cre17.g737100.t1.2 or Cre03.g171900.t1.1_CDS or Cre02.g092700.t1.2 or Cre05.g245900.t1.2_CDS or Cre03.g171900.t1.1 or Cre17.g737100.t1.2_CDS or Cre10.g458050.t1.2 or Cre02.g092700.t1.2_CDS or Cre10.g458050.t1.2_CDS or Cre02.g081400.t1.2 or Cre02.g078550.t1.2_CDS or Cre02.g081400.t1.2_CDS or Cre13.g564250.t1.2_CDS or Cre13.g564250.t1.2 or Cre02.g078550.t1.2

4. Isoleucine transaminase d0 (rxn19240_d0), EC 2.6.1.42
   2-Oxoglutarate + L-Isoleucine <=> L-Glutamate + 3MOP  (stroma_0)
   Genes: Cre02.g078550.t1.2 or Cre13.g564250.t1.2 or Cre02.g081400.t1.2_CDS or Cre13.g564250.t1.2_CDS or Cre02.g078550.t1.2_CDS or Cre02.g081400.t1.2 or Cre02.g092700.t1.2_CDS or Cre10.g458050.t1.2_CDS or Cre10.g458050.t1.2 or Cre17.g737100.t1.2_CDS or Cre03.g171900.t1.1 or Cre05.g245900.t1.2_CDS or Cre02.g092700.t1.2 or Cre17.g737100.t1.2 or Cre03.g171900.t1.1_CDS or Cre05.g245900.t1.2 or Cre03.g185050.t1.1 or Cre03.g185050.t1.1_CDS

5. branched chain amino acid transaminase d0 (rxn19241_d0), EC 2.6.1.42, 2.6.1.6, 2.6.1.67
   2-Oxoglutarate + L-Leucine <=> L-Glutamate + 4MOP  (stroma_0)
   Genes: Cre05.g245900.t1.2_CDS or Cre03.g171900.t1.1 or Cre03.g185050.t1.1_CDS or Cre03.g185050.t1.1 or Cre05.g245900.t1.2 or Cre03.g171900.t1.1_CDS or Cre17.g737100.t1.2 or Cre02.g092700.t1.2 or Cre02.g081400.t1.2 or Cre02.g078550.t1.2_CDS or Cre13.g564250.t1.2_CDS or Cre02.g081400.t1.2_CDS or Cre13.g564250.t1.2 or Cre02.g078550.t1.2 or Cre17.g737100.t1.2_CDS or Cre10.g458050.t1.2 or Cre02.g092700.t1.2_CDS or Cre10.g458050.t1.2_CDS

6. Valine transaminase d0 (rxn19242_d0), EC 2.6.1.42, 2.6.1.6
   2-Oxoglutarate + L-Valine <=> L-Glutamate + 3-Methyl-2-oxobutanoate  (stroma_0)
   Genes: Cre17.g737100.t1.2_CDS or Cre10.g458050.t1.2 or Cre10.g458050.t1.2_CDS or Cre02.g092700.t1.2_CDS or Cre02.g081400.t1.2 or Cre02.g078550.t1.2_CDS or Cre02.g081400.t1.2_CDS or Cre13.g564250.t1.2_CDS or Cre13.g564250.t1.2 or Cre02.g078550.t1.2 or Cre03.g185050.t1.1_CDS or Cre03.g185050.t1.1 or Cre05.g245900.t1.2 or Cre03.g171900.t1.1_CDS or Cre17.g737100.t1.2 or Cre02.g092700.t1.2 or Cre05.g245900.t1.2_CDS or Cre03.g171900.t1.1

7. Isoleucine transaminase m0 (rxn19240_m0), EC 2.6.1.42
   2-Oxoglutarate + L-Isoleucine <=> L-Glutamate + 3MOP  (mitochondria_0)
   Genes: Cre03.g185050.t1.1_CDS or Cre03.g185050.t1.1 or Cre17.g737100.t1.2 or Cre03.g171900.t1.1_CDS or Cre05.g245900.t1.2 or Cre02.g092700.t1.2 or Cre05.g245900.t1.2_CDS or Cre03.g171900.t1.1 or Cre17.g737100.t1.2_CDS or Cre10.g458050.t1.2 or Cre10.g458050.t1.2_CDS or Cre02.g092700.t1.2_CDS or Cre02.g081400.t1.2 or Cre02.g078550.t1.2_CDS or Cre13.g564250.t1.2_CDS or Cre02.g081400.t1.2_CDS or Cre02.g078550.t1.2 or Cre13.g564250.t1.2

8. branched chain amino acid transaminase m0 (rxn19241_m0), EC 2.6.1.42, 2.6.1.6, 2.6.1.67
   2-Oxoglutarate + L-Leucine <=> L-Glutamate + 4MOP  (mitochondria_0)
   Genes: Cre10.g458050.t1.2 or Cre02.g092700.t1.2_CDS or Cre10.g458050.t1.2_CDS or Cre17.g737100.t1.2_CDS or Cre02.g081400.t1.2_CDS or Cre13.g564250.t1.2_CDS or Cre02.g078550.t1.2 or Cre13.g564250.t1.2 or Cre02.g081400.t1.2 or Cre02.g078550.t1.2_CDS or Cre17.g737100.t1.2 or Cre03.g171900.t1.1_CDS or Cre05.g245900.t1.2 or Cre02.g092700.t1.2 or Cre03.g185050.t1.1_CDS or Cre03.g185050.t1.1 or Cre03.g171900.t1.1 or Cre05.g245900.t1.2_CDS

9. Valine transaminase m0 (rxn19242_m0), EC 2.6.1.42, 2.6.1.6
   2-Oxoglutarate + L-Valine <=> L-Glutamate + 3-Methyl-2-oxobutanoate  (mitochondria_0)
   Genes: Cre02.g081400.t1.2 or Cre02.g078550.t1.2_CDS or Cre13.g564250.t1.2_CDS or Cre02.g081400.t1.2_CDS or Cre02.g078550.t1.2 or Cre13.g564250.t1.2 or Cre17.g737100.t1.2_CDS or Cre10.g458050.t1.2 or Cre02.g092700.t1.2_CDS or Cre10.g458050.t1.2_CDS or Cre05.g245900.t1.2_CDS or Cre03.g171900.t1.1 or Cre03.g185050.t1.1_CDS or Cre03.g185050.t1.1 or Cre17.g737100.t1.2 or Cre03.g171900.t1.1_CDS or Cre05.g245900.t1.2 or Cre02.g092700.t1.2